Pathway: Microbial metabolism in diverse environments - Halorubrum ezzemoulense (part 2 of 2)
KEGG pathway hezz01120
Organism: Halorubrum ezzemoulense (Prokaryotes > Archaea > Methanobacteriota > Halorubrum)
Projected from a reference pathway through KEGG orthologs, so not all of it need apply to this organism.

Further reactions
5,10-Methenyltetrahydrofolate <=> 5,10-Methylenetetrahydrofolate. 5,10-Methylenetetrahydrofolate + NADP+ <=> 5,10-Methenyltetrahydrofolate + NADPH (R01220, EC 1.5.1.5). Catalysed by methylenetetrahydrofolate dehydrogenase (NADP+) / methenyltetrahydrofolate cyclohydrolase: EO776_10370.
Maleamate <=> Maleic acid. Maleic acid + Ammonia <=> Maleamate + H2O (R03540, EC 3.5.1.107). Catalysed by maleamate amidohydrolase: EO776_16390.
(2R)-3-Sulfolactate <=> 3-Sulfopyruvate. (2R)-3-Sulfolactate + NAD+ <=> 3-Sulfopyruvate + NADH + H+ (R07136, EC 1.1.1.37). Catalysed by malate dehydrogenase: EO776_15360.
L-Aspartate <=> 4-Phospho-L-aspartate. ATP + L-Aspartate <=> ADP + 4-Phospho-L-aspartate (R00480, EC 2.7.2.4). Catalysed by aspartate kinase: EO776_15595.
4-Phospho-L-aspartate <=> L-Aspartate 4-semialdehyde. L-Aspartate 4-semialdehyde + Orthophosphate + NADP+ <=> 4-Phospho-L-aspartate + NADPH + H+ (R02291, EC 1.2.1.11). Catalysed by aspartate-semialdehyde dehydrogenase: asd (EO776_10835).
(S)-Malate <=> Pyruvate + CO2. (S)-Malate + NADP+ <=> Pyruvate + CO2 + NADPH + H+ (R00216, EC 1.1.1.40). Catalysed by malate dehydrogenase (oxaloacetate-decarboxylating)(NADP+): EO776_08940.
3'-Phosphoadenylyl sulfate <=> Sulfite. Thioredoxin + 3'-Phosphoadenylyl sulfate <=> Thioredoxin disulfide + Sulfite + Adenosine 3',5'-bisphosphate (R02021, EC 1.8.4.8). Catalysed by phosphoadenosine phosphosulfate reductase: EO776_06910.
2-Oxo-2,3-dihydrofuran-5-acetate <=> 3-Oxoadipate. 2-Oxo-2,3-dihydrofuran-5-acetate + H2O <=> 3-Oxoadipate (R02991, EC 3.1.1.24). Catalysed by 3-oxoadipate enol-lactonase: EO776_04740, EO776_13125.
Thiosulfate <=> Tetrathionate. 2 Thiosulfate + Decylubiquinone <=> Tetrathionate + Decylubiquinol (R07177, EC 1.8.5.2). Catalysed by thiosulfate dehydrogenase (quinone) large subunit: EO776_05425, EO776_06360, EO776_08725.
Acetaldehyde <=> Acetate. Acetaldehyde + NAD+ + H2O <=> Acetate + NADH + H+ (R00710, EC 1.2.1.3). Catalysed by aldehyde dehydrogenase (NAD+): EO776_06065, EO776_16160, EO776_16180.
Acetate <=> Acetyl-CoA. ATP + Acetate + CoA <=> ADP + Acetyl-CoA + Orthophosphate (R00229, EC 6.2.1.13). Catalysed by acetate---CoA ligase (ADP-forming): EO776_02505.
Pyruvate <=> Phosphoenolpyruvate. ATP + Pyruvate <=> ADP + Phosphoenolpyruvate (R00200, EC 2.7.1.40). Catalysed by pyruvate kinase: pyk (EO776_03955).
Phosphoenolpyruvate <=> Enolpyruvoyl-2-diphospho-5'-guanosine. Phosphoenolpyruvate + GTP <=> Enolpyruvoyl-2-diphospho-5'-guanosine + Diphosphate (R12646, EC 2.7.7.105). Catalysed by 2-phospho-L-lactate/phosphoenolpyruvate guanylyltransferase: cofC.
Enolpyruvoyl-2-diphospho-5'-guanosine + 7,8-Didemethyl-8-hydroxy-5-deazariboflavin <=> Dehydro coenzyme F420-0. Enolpyruvoyl-2-diphospho-5'-guanosine + 7,8-Didemethyl-8-hydroxy-5-deazariboflavin <=> GMP + Dehydro coenzyme F420-0 (R12648, EC 2.7.8.28). Catalysed by LPPG:FO 2-phospho-L-lactate transferase: EO776_12975.
Pyruvate <=> Acetyl-CoA. Pyruvate + CoA + NAD+ <=> Acetyl-CoA + CO2 + NADH + H+ (R00209, EC 1.2.1.104). Catalysed by pyruvate dehydrogenase E1 component subunit alpha: pdhA (EO776_00685), EO776_05115; pyruvate dehydrogenase E1 component subunit beta: EO776_00690; dihydrolipoyl dehydrogenase: lpdA (EO776_00700); pyruvate dehydrogenase E2 component (dihydrolipoyllysine-residue acetyltransferase): EO776_00695.
Succinate semialdehyde <=> Succinate. Succinate semialdehyde + NAD+ + H2O <=> Succinate + NADH + H+ (R00713, EC 1.2.1.16). Catalysed by succinate-semialdehyde dehydrogenase / glutarate-semialdehyde dehydrogenase: EO776_09310.
Succinate semialdehyde <=> Succinate. Succinate semialdehyde + NADP+ + H2O <=> Succinate + NADPH + H+ (R00714, EC 1.2.1.16, 1.2.1.79). Catalysed by succinate-semialdehyde dehydrogenase / glutarate-semialdehyde dehydrogenase: EO776_09310.
(S)-3-Hydroxybutanoyl-CoA <=> Acetoacetyl-CoA. (S)-3-Hydroxybutanoyl-CoA + NADP+ <=> Acetoacetyl-CoA + NADPH + H+ (R01976, EC 1.1.1.157). Catalysed by 3-hydroxybutyryl-CoA dehydrogenase: EO776_13405, EO776_16215.
L-Glutamate <=> L-Glutamine. 2 L-Glutamate + 2 Oxidized ferredoxin <=> L-Glutamine + 2-Oxoglutarate + 2 Reduced ferredoxin + 2 H+ (R00021, EC 1.4.7.1). Catalysed by glutamate synthase (ferredoxin): EO776_04990.
L-Glutamate <=> 2-Oxoglutarate. L-Glutamate + NAD+ + H2O <=> 2-Oxoglutarate + Ammonia + NADH + H+ (R00243, EC 1.4.1.3). Catalysed by glutamate dehydrogenase (NAD(P)+): EO776_05680, EO776_05930.
2-Oxoglutarate <=> Succinyl-CoA. 2-Oxoglutarate + CoA + NAD+ <=> Succinyl-CoA + CO2 + NADH + H+ (R08549, EC 1.2.1.105). Catalysed by dihydrolipoyl dehydrogenase: lpdA.
4-Aminobutanoate <=> Succinate semialdehyde. 4-Aminobutanoate + 2-Oxoglutarate <=> Succinate semialdehyde + L-Glutamate (R01648, EC 2.6.1.19). Catalysed by 4-aminobutyrate aminotransferase: EO776_12305.
L-Glutamate <=> L-Glutamyl-tRNA(Glu). tRNA(Glu) + L-Glutamate + ATP <=> L-Glutamyl-tRNA(Glu) + Diphosphate + AMP (R05578, EC 6.1.1.17). Catalysed by glutamyl-tRNA synthetase: EO776_12925.
L-Glutamyl-tRNA(Glu) <=> (S)-4-Amino-5-oxopentanoate. L-Glutamyl-tRNA(Glu) + NADPH + H+ <=> (S)-4-Amino-5-oxopentanoate + tRNA(Glu) + NADP+ (R04109, EC 1.2.1.70). Catalysed by glutamyl-tRNA reductase: EO776_06585.
(S)-4-Amino-5-oxopentanoate <=> 5-Aminolevulinate. 5-Aminolevulinate <=> (S)-4-Amino-5-oxopentanoate (R02272, EC 5.4.3.8). Catalysed by glutamate-1-semialdehyde 2,1-aminomutase: EO776_15075.
5-Aminolevulinate <=> Porphobilinogen. 2 5-Aminolevulinate <=> Porphobilinogen + 2 H2O (R00036, EC 4.2.1.24). Catalysed by porphobilinogen synthase: hemB (EO776_00065).
Porphobilinogen <=> Hydroxymethylbilane. 4 Porphobilinogen + H2O <=> Hydroxymethylbilane + 4 Ammonia (R00084, EC 2.5.1.61). Catalysed by hydroxymethylbilane synthase: hemC (EO776_11765).
Hydroxymethylbilane <=> Uroporphyrinogen III. Hydroxymethylbilane <=> Uroporphyrinogen III + H2O (R03165, EC 4.2.1.75). Catalysed by uroporphyrinogen-III synthase: EO776_11775.
Uroporphyrinogen III <=> Precorrin 2. 2 S-Adenosyl-L-methionine + Uroporphyrinogen III <=> 2 S-Adenosyl-L-homocysteine + Precorrin 2 (R03194, EC 2.1.1.107). Catalysed by uroporphyrin-III C-methyltransferase: cobA (EO776_11770).
Isocitrate <=> Glyoxylate. Isocitrate <=> Succinate + Glyoxylate (R00479, EC 4.1.3.1). Catalysed by isocitrate/methylisocitrate lyase: EO776_10965.
3-Phospho-D-glycerate <=> 3-Phosphonooxypyruvate. 3-Phospho-D-glycerate + NAD+ <=> 3-Phosphonooxypyruvate + NADH + H+ (R01513, EC 1.1.1.95). Catalysed by D-3-phosphoglycerate dehydrogenase / 2-oxoglutarate reductase: EO776_03110, EO776_15425.
Glycerone phosphate <=> Methylglyoxal. Glycerone phosphate <=> Methylglyoxal + Orthophosphate (R01016, EC 4.2.3.3). Catalysed by methylglyoxal synthase: EO776_07985.
D-Ribose 5-phosphate <=> 5-Phospho-alpha-D-ribose 1-diphosphate. ATP + D-Ribose 5-phosphate <=> AMP + 5-Phospho-alpha-D-ribose 1-diphosphate (R01049, EC 2.7.6.1). Catalysed by ribose-phosphate pyrophosphokinase: prs (EO776_11435).
Hydrogen sulfide + O-Acetyl-L-serine <=> Acetate + L-Cysteine. O-Acetyl-L-serine + Hydrogen sulfide <=> L-Cysteine + Acetate (R00897, EC 2.5.1.47). Catalysed by cysteine synthase: EO776_08290.
L-Serine <=> 5,10-Methylenetetrahydromethanopterin. L-Serine + 5,6,7,8-Tetrahydromethanopterin <=> 5,10-Methylenetetrahydromethanopterin + Glycine + H2O (R09099, EC 2.1.2.1). Catalysed by glycine hydroxymethyltransferase: EO776_12440.
2-Phospho-D-glycerate <=> 3-Phospho-D-glycerate (R01518, EC 5.4.2.12). Catalysed by 2,3-bisphosphoglycerate-independent phosphoglycerate mutase: EO776_10990.
alpha-D-Glucose 6-phosphate <=> beta-D-Fructose 6-phosphate (R02740, EC 5.3.1.9). Catalysed by glucose-6-phosphate isomerase: EO776_10260.
Formate <=> CO2. Formate + Coenzyme F420 <=> CO2 + Reduced coenzyme F420 (R10797, EC 1.17.98.3). Catalysed by formate dehydrogenase (coenzyme F420) alpha subunit: EO776_02790.
2,3-Dihydroxytoluene <=> 2-Hydroxy-6-keto-2,4-heptadienoate. 2,3-Dihydroxytoluene + Oxygen <=> 2-Hydroxy-6-keto-2,4-heptadienoate (R04089, EC 1.13.11.2). Catalysed by catechol 2,3-dioxygenase: EO776_03230.
L-Aspartate 4-semialdehyde <=> (2S,4S)-4-Hydroxy-2,3,4,5-tetrahydrodipicolinate. L-Aspartate 4-semialdehyde + Pyruvate <=> (2S,4S)-4-Hydroxy-2,3,4,5-tetrahydrodipicolinate + H2O (R10147, EC 4.3.3.7). Catalysed by 4-hydroxy-tetrahydrodipicolinate synthase: EO776_03680, EO776_04590.
3-Oxopimeloyl-CoA <=> Glutaryl-CoA. 3-Oxopimeloyl-CoA + CoA <=> Glutaryl-CoA + Acetyl-CoA (R05586, EC 2.3.1.16). Catalysed by acetyl-CoA acyltransferase: EO776_10985, EO776_16210.
Ammonia <=> L-Glutamine. ATP + L-Glutamate + Ammonia <=> ADP + Orthophosphate + L-Glutamine (R00253, EC 6.3.1.2). Catalysed by glutamine synthetase: glnA (EO776_13210).
Acrylic acid <=> Acrylamide. Acrylic acid + Ammonia <=> Acrylamide + H2O (R05551, EC 3.5.1.4). Catalysed by amidase: EO776_11900.
Hydrogen sulfide <=> Polysulfide. n Hydrogen sulfide + n Quinone <=> Polysulfide + n Hydroquinone (R10152, EC 1.8.5.4). Catalysed by sulfide:quinone oxidoreductase: EO776_00855.
Thiosulfate <=> Sulfite. Thiosulfate + Cyanide ion <=> Sulfite + Thiocyanate (R01931, EC 2.8.1.1). Catalysed by thiosulfate/3-mercaptopyruvate sulfurtransferase: EO776_05325, EO776_09970.
UDP-glucose <=> UDP-glucuronate. UDP-glucose + H2O + 2 NAD+ <=> UDP-glucuronate + 2 NADH + 2 H+ (R00286, EC 1.1.1.22). Catalysed by UDPglucose 6-dehydrogenase: EO776_01680.
O-Phospho-L-serine <=> L-Serine. O-Phospho-L-serine + H2O <=> L-Serine + Orthophosphate (R00582, EC 3.1.3.3). Catalysed by phosphoserine phosphatase: serB (EO776_15175).
D-Fructose 1-phosphate <=> Glycerone phosphate. D-Fructose 1-phosphate <=> Glycerone phosphate + D-Glyceraldehyde (R02568, EC 4.1.2.13). Catalysed by fructose-bisphosphate aldolase, class I: EO776_13400; fructose-bisphosphate aldolase / 2-amino-3,7-dideoxy-D-threo-hept-6-ulosonate synthase: EO776_07625.
beta-D-Glucose <=> beta-D-Glucose 6-phosphate. ATP + beta-D-Glucose <=> ADP + beta-D-Glucose 6-phosphate (R01600, EC 2.7.1.2). Catalysed by glucokinase: EO776_00225.
alpha-D-Glucose <=> alpha-D-Glucose 6-phosphate. ATP + alpha-D-Glucose <=> ADP + alpha-D-Glucose 6-phosphate (R01786, EC 2.7.1.2). Catalysed by glucokinase: EO776_00225.
D-Glucose 1-phosphate <=> alpha-D-Glucose 6-phosphate (R00959, EC 5.4.2.2). Catalysed by phosphomannomutase / phosphoglucomutase: glmM (EO776_12645).
Benzoyl phosphate <=> Benzoate. Benzoyl phosphate + H2O <=> Benzoate + Orthophosphate (R01421, EC 3.6.1.7). Catalysed by acylphosphatase: EO776_07200.
Pyridoxine <=> Pyridoxal. Pyridoxine + NADP+ <=> Pyridoxal + NADPH + H+ (R01708, EC 1.1.1.65). Catalysed by pyridoxine 4-dehydrogenase: EO776_07475.
L-Homoserine <=> O-Phospho-L-homoserine. ATP + L-Homoserine <=> ADP + O-Phospho-L-homoserine (R01771, EC 2.7.1.39). Catalysed by homoserine kinase: EO776_10200.
O-Phospho-L-homoserine <=> L-Threonine. O-Phospho-L-homoserine + H2O <=> L-Threonine + Orthophosphate (R01466, EC 4.2.3.1). Catalysed by threonine synthase: EO776_02615, EO776_05125, EO776_08620, EO776_10500, EO776_15435.
L-Threonine <=> Glycine. L-Threonine <=> Glycine + Acetaldehyde (R00751, EC 4.1.2.48). Catalysed by threonine aldolase: EO776_07595.
L-Homoserine <=> L-Aspartate 4-semialdehyde. L-Homoserine + NAD+ <=> L-Aspartate 4-semialdehyde + NADH + H+ (R01773, EC 1.1.1.3). Catalysed by homoserine dehydrogenase: EO776_00745.
L-Homoserine <=> L-Aspartate 4-semialdehyde. L-Homoserine + NADP+ <=> L-Aspartate 4-semialdehyde + NADPH + H+ (R01775, EC 1.1.1.3). Catalysed by homoserine dehydrogenase: EO776_00745.
L-Homoserine <=> O-Succinyl-L-homoserine. Succinyl-CoA + L-Homoserine <=> CoA + O-Succinyl-L-homoserine (R01777, EC 2.3.1.46). Catalysed by homoserine O-acetyltransferase/O-succinyltransferase: metX (EO776_14560).
N-Succinyl-LL-2,6-diaminoheptanedioate <=> LL-2,6-Diaminoheptanedioate. N-Succinyl-LL-2,6-diaminoheptanedioate + H2O <=> Succinate + LL-2,6-Diaminoheptanedioate (R02734, EC 3.5.1.18). Catalysed by succinyl-diaminopimelate desuccinylase: EO776_00870, EO776_04620.
LL-2,6-Diaminoheptanedioate <=> meso-2,6-Diaminoheptanedioate (R02735, EC 5.1.1.7). Catalysed by diaminopimelate epimerase: dapF (EO776_04615).
meso-2,6-Diaminoheptanedioate <=> L-Lysine. meso-2,6-Diaminoheptanedioate <=> L-Lysine + CO2 (R00451, EC 4.1.1.20). Catalysed by diaminopimelate decarboxylase: lysA (EO776_04610).
3-Hydroxy-3-(4-methylpent-3-en-1-yl)glutaryl-CoA <=> 7-Methyl-3-oxo-6-octenoyl-CoA. 3-Hydroxy-3-(4-methylpent-3-en-1-yl)glutaryl-CoA <=> 7-Methyl-3-oxo-6-octenoyl-CoA + Acetate (R08090, EC 4.1.3.4). Catalysed by hydroxymethylglutaryl-CoA lyase: EO776_16375.
7-Methyl-3-oxo-6-octenoyl-CoA <=> 5-Methylhex-4-enoyl-CoA + Acetyl-CoA. 7-Methyl-3-oxo-6-octenoyl-CoA + CoA <=> 5-Methylhex-4-enoyl-CoA + Acetyl-CoA (R08091, EC 2.3.1.16). Catalysed by acetyl-CoA acyltransferase: EO776_10985, EO776_16210.
5-Methyl-3-oxo-4-hexenoyl-CoA <=> 3-Methylcrotonyl-CoA. 5-Methyl-3-oxo-4-hexenoyl-CoA + CoA <=> 3-Methylcrotonyl-CoA + Acetyl-CoA (R08095, EC 2.3.1.16). Catalysed by acetyl-CoA acyltransferase: EO776_10985, EO776_16210.
2,3,4,5-Tetrahydrodipicolinate <=> (2S,4S)-4-Hydroxy-2,3,4,5-tetrahydrodipicolinate. 2,3,4,5-Tetrahydrodipicolinate + NAD+ + H2O <=> (2S,4S)-4-Hydroxy-2,3,4,5-tetrahydrodipicolinate + NADH + H+ (R04198, EC 1.17.1.8). Catalysed by 4-hydroxy-tetrahydrodipicolinate reductase: dapB (EO776_04595).
2,3,4,5-Tetrahydrodipicolinate <=> (2S,4S)-4-Hydroxy-2,3,4,5-tetrahydrodipicolinate. 2,3,4,5-Tetrahydrodipicolinate + NADP+ + H2O <=> (2S,4S)-4-Hydroxy-2,3,4,5-tetrahydrodipicolinate + NADPH + H+ (R04199, EC 1.17.1.8). Catalysed by 4-hydroxy-tetrahydrodipicolinate reductase: dapB.
2,3,4,5-Tetrahydrodipicolinate <=> N-Succinyl-2-L-amino-6-oxoheptanedioate. Succinyl-CoA + 2,3,4,5-Tetrahydrodipicolinate + H2O <=> CoA + N-Succinyl-2-L-amino-6-oxoheptanedioate (R04365, EC 2.3.1.117). Catalysed by 2,3,4,5-tetrahydropyridine-2,6-dicarboxylate N-succinyltransferase: EO776_04605.
3-Sulfocatechol <=> 2-Hydroxymuconate. 3-Sulfocatechol + Oxygen + H2O <=> 2-Hydroxymuconate + Sulfite (R07795, EC 1.13.11.2). Catalysed by catechol 2,3-dioxygenase: EO776_03230.
Chloroacetaldehyde <=> Chloroacetic acid. Chloroacetaldehyde + NAD+ + H2O <=> Chloroacetic acid + NADH + H+ (R05286, EC 1.2.1.3). Catalysed by aldehyde dehydrogenase (NAD+): EO776_06065, EO776_16160, EO776_16180.
trans-3-Chloroallyl aldehyde <=> trans-3-Chloroacrylic acid. trans-3-Chloroallyl aldehyde + H2O <=> trans-3-Chloroacrylic acid + 2 H+ (R05237, EC 1.2.1.3). Catalysed by aldehyde dehydrogenase (NAD+): EO776_06065, EO776_16160, EO776_16180.
cis-3-Chloroallyl aldehyde <=> cis-3-Chloroacrylic acid. cis-3-Chloroallyl aldehyde + H2O <=> cis-3-Chloroacrylic acid + 2 H+ (R05238, EC 1.2.1.3). Catalysed by aldehyde dehydrogenase (NAD+): EO776_06065, EO776_16160, EO776_16180.
3-Vinylcatechol <=> 2-Hydroxy-6-oxoocta-2,4,7-trienoate. 3-Vinylcatechol + Oxygen <=> 2-Hydroxy-6-oxoocta-2,4,7-trienoate (R05404, EC 1.13.11.2). Catalysed by catechol 2,3-dioxygenase: EO776_03230.
Benzoylacetyl-CoA <=> Benzoyl-CoA. Benzoylacetyl-CoA + CoA <=> Benzoyl-CoA + Acetyl-CoA (R05506, EC 2.3.1.16). Catalysed by acetyl-CoA acyltransferase: EO776_10985, EO776_16210.
4-Chlorocatechol <=> 5-Chloro-2-hydroxymuconic semialdehyde. 4-Chlorocatechol + Oxygen <=> 5-Chloro-2-hydroxymuconic semialdehyde (R05406, EC 1.13.11.2). Catalysed by catechol 2,3-dioxygenase: EO776_03230.
2-Phenylacetamide <=> Phenylacetic acid. 2-Phenylacetamide + H2O <=> Phenylacetic acid + Ammonia (R02540, EC 3.5.1.4). Catalysed by amidase: EO776_11900.
Benzamide <=> Benzoate. Benzamide + H2O <=> Benzoate + Ammonia (R05590, EC 3.5.1.4). Catalysed by amidase: EO776_11900.
2,4-Diamino-6-nitrotoluene <=> 2,4-Diamino-6-hydroxylaminotoluene (R08034, EC 1.2.7.1). Catalysed by pyruvate ferredoxin oxidoreductase alpha subunit: EO776_04895; pyruvate ferredoxin oxidoreductase beta subunit: EO776_04890.
Links (R)-(+)-Citronellal and Citronellate. (R)-(+)-Citronellal + NAD+ + H2O <=> Citronellate + NADH + H+ (R08087, EC 1.2.1.-). Catalysed by citronellol/citronellal dehydrogenase: EO776_09555.
Links (S)-(-)-Citronellal and Citronellate. (S)-(-)-Citronellal + NAD+ + H2O <=> Citronellate + NADH + H+ (R08096, EC 1.2.1.-). Catalysed by citronellol/citronellal dehydrogenase: EO776_09555.
Links beta-Citronellol and (R)-(+)-Citronellal. beta-Citronellol + NAD+ <=> (R)-(+)-Citronellal + NADH + H+ (R10125, EC 1.1.1.-). Catalysed by citronellol/citronellal dehydrogenase: EO776_09555.
Links (-)-Citronellol and (S)-(-)-Citronellal. (-)-Citronellol + NAD+ <=> (S)-(-)-Citronellal + NADH + H+ (R10126, EC 1.1.1.-). Catalysed by citronellol/citronellal dehydrogenase: EO776_09555.
3,24-Dioxocholest-4-en-26-oyl-CoA <=> 3-Oxochol-4-en-24-oyl-CoA. 3,24-Dioxocholest-4-en-26-oyl-CoA + CoA <=> 3-Oxochol-4-en-24-oyl-CoA + Propanoyl-CoA (R13467, EC 2.3.1.16). Catalysed by acetyl-CoA acyltransferase: EO776_10985, EO776_16210.
3,22-Dioxochol-4-en-24-oyl-CoA <=> 3-Oxopregnene-20-carboxyl-CoA. 3,22-Dioxochol-4-en-24-oyl-CoA + CoA <=> 3-Oxopregnene-20-carboxyl-CoA + Acetyl-CoA (R13471, EC 2.3.1.16). Catalysed by acetyl-CoA acyltransferase: EO776_10985, EO776_16210.
3-[(3aS,4S,5R,7aS)-5-Hydroxy-7a-methyl-1-oxooctahydro-1H-inden-4-yl]-3-oxopropanoyl-CoA <=> (3aS,4S,5R,7aS)-5-Hydroxy-7a-methyl-1-oxooctahydro-1H-indene-4-carboxyl-CoA + Acetyl-CoA. 3-[(3aS,4S,5R,7aS)-5-Hydroxy-7a-methyl-1-oxooctahydro-1H-inden-4-yl]-3-oxopropanoyl-CoA + CoA <=> (3aS,4S,5R,7aS)-5-Hydroxy-7a-methyl-1-oxooctahydro-1H-indene-4-carboxyl-CoA + Acetyl-CoA (R13479, EC 2.3.1.16). Catalysed by acetyl-CoA acyltransferase: EO776_10985, EO776_16210.
9-Carboxy-6-methyl-3,7-dioxononanoyl-CoA <=> 7-Carboxy-4-methyl-5-oxoheptanoyl-CoA. 9-Carboxy-6-methyl-3,7-dioxononanoyl-CoA + CoA <=> 7-Carboxy-4-methyl-5-oxoheptanoyl-CoA + Acetyl-CoA (R13483, EC 2.3.1.16). Catalysed by acetyl-CoA acyltransferase: EO776_10985, EO776_16210.

Other genes on the map
EO776_05655: glucose dehydrogenase [K22969; EC 1.1.1.47]
EO776_12455: cupin domain-containing protein [K26933; EC 4.2.99.25]

Modules complete in this genome
F420 biosynthesis, archaea (M00378)
CAM (Crassulacean acid metabolism), dark (M00168)
Semi-phosphorylative Entner-Doudoroff pathway, gluconate => glycerate-3P (M00308)

Related pathways
Glycolysis / Gluconeogenesis; Citrate cycle (TCA cycle); Pentose phosphate pathway; Fructose and mannose metabolism; Ascorbate and aldarate metabolism; Purine metabolism; Glycine, serine and threonine metabolism; Lysine biosynthesis; Lysine degradation; Tyrosine metabolism; Phenylalanine metabolism; Benzoate degradation; Inositol phosphate metabolism; Pyruvate metabolism; Xylene degradation; Chloroalkane and chloroalkene degradation; Aminobenzoate degradation; Glyoxylate and dicarboxylate metabolism; Styrene degradation; Methane metabolism; Carbon fixation by Calvin cycle; Other carbon fixation pathways; Vitamin B6 metabolism; Nicotinate and nicotinamide metabolism; Pinene, camphor and geraniol degradation; Nitrogen metabolism; Sulfur metabolism
